AGORA2 Helicobacter pylori NQ1707: Alanine and aspartate metabolism
Organism: Helicobacter pylori NQ1707
9 reactions and 13 genes.
Reactions are grouped by the subsystem they have in other AGORA2 strains.

- L-alanine + Water + Nicotinamide adenine dinucleotide <-> proton + Nicotinamide adenine dinucleotide - reduced + Ammonium + Pyruvate in the cytoplasm. Alanine dehydrogenase (EC 1.4.1.1), encoded by WP_000152040.1 or HPNQ1707_RS08155.
- L-alanine <-> D-alanine in the cytoplasm. Alanine Racemase (EC 5.1.1.1), encoded by WP_000917988.1 or HPNQ1707_RS02010.
- 2 D-alanine + ATP -> ADP + D-Alanyl-D-alanine + proton + hydrogenphosphate in the cytoplasm. D-alanine--D-alanine ligase (EC 6.3.2.4), no gene assigned.
- D-alanine + Flavin adenine dinucleotide oxidized + Water -> Flavin adenine dinucleotide reduced + Ammonium + Pyruvate in the cytoplasm. D-Amino acid dehydrogenase (EC 1.4.99.1), encoded by HPNQ1707_RS02000.
- L-aspartate + ATP + Ammonium -> ADP + L-asparagine + proton + hydrogenphosphate in the cytoplasm. L Aspartate ammonia ligase ADP forming, irreversible, encoded by WP_001197157.1.
- L-asparagine + proton + Hydroxylamine <-> L-Aspartylhydroxamate + Ammonium in the cytoplasm. L-Asparagine:hydroxylamine gamma-aspartyltransferase, encoded by WP_000117442.1.
- L-asparagine + Water -> L-aspartate + Ammonium in the cytoplasm. L-Asparagine Amidohydrolase / Cyanoamino Acid Metabolism / Nitrogen Metabolism Ec:3.5.1.1 Ec:3.5.1.38, encoded by HPNQ1707_RS01350 or WP_001242233.1.
- L-aspartate -> Fumarate + Ammonium in the cytoplasm. L-aspartase (EC 4.3.1.1), encoded by WP_001217509.1 or HPNQ1707_RS00145.
- 2-Oxoglutarate + L-aspartate <-> L-glutamate + Oxaloacetate in the cytoplasm. Aspartate Transaminase (EC 2.6.1.1), encoded by WP_001147068.1 or HPNQ1707_RS04580.

Genes: WP_000152040.1, HPNQ1707_RS08155, WP_000917988.1, HPNQ1707_RS02010, WP_001197157.1, WP_001217509.1, HPNQ1707_RS00145, WP_001147068.1, HPNQ1707_RS04580, HPNQ1707_RS02000, WP_000117442.1, HPNQ1707_RS01350, WP_001242233.1